Nucleotide metabolism in Homo sapiens
Subsystem of blankName (saracardoso/Metabolic_Models), a genome-scale metabolic model of Homo sapiens. It holds 118 reactions and 159 genes.

- dUDP + H2O => dUMP + H+ + Pi in the cytosol. MAR03965 (EC 3.6.1.23), encoded by DUT.
- ADP + dUDP <=> ATP + dUMP in the cytosol. MAR03968 (EC 2.7.4.9), encoded by DTYMK.
- ATP + H2O => AMP + H+ + PPi in the mitochondria. MAR03966 (EC 3.6.1.19), encoded by ITPA.
- CDP + GDP <=> CMP + GTP in the cytosol. MAR03967 (EC 2.7.4.14), encoded by CMPK1.
- ADP + H2O => AMP + H+ + Pi in the extracellular. MAR03999 (EC 3.6.1.5), encoded by ENTPD1 or ENTPD3 or ENTPD8. PMID 11278936. Closed in the default model.
- ADP + CDP <=> ATP + CMP in the cytosol. MAR04024 (EC 2.7.4.14, 2.7.4.25), encoded by CMPK1. PMID 10462544, 11912132, 132087, 7581800, 8867780.
- ADP + CDP <=> ATP + CMP in the mitochondria. MAR04026 (EC 2.7.4.14), encoded by CMPK2. PMID 10462544, 11912132, 132087, 7581800, 8867780.
- ATP + thymidine => ADP + dTMP + H+ in the cytosol. MAR04054 (EC 2.7.1.21), encoded by TK1. PMID 1063125, 14519855, 3457791.
- H2O + UTP => H+ + Pi + UDP in the extracellular. MAR04061 (EC 3.6.1.39, 3.6.1.5), encoded by ENTPD1 or ENTPD3 or ENTPD8. PMID 15652174, 16752921, 17095758.
- adenosine + ATP => ADP + AMP + H+ in the mitochondria. MAR04083, encoded by ADK or DCK. Closed in the default model.
- GTP + H2O => GDP + H+ + Pi in the extracellular. MAR04136 (EC 3.6.5.1, 3.6.5.2, 3.6.5.3, 3.6.5.4, 3.6.5.5, 3.6.5.6), encoded by ENTPD2 or DNM2 or DNM1L or EEF1A2 or DNM1 or ENTPD1 or EFL1 or EEF1A1 or GFM2 or EEF2 or ENTPD3 or GFM1 or CANT1 or TUFM or ENTPD5 or ENTPD8 or ENTPD4 or ENTPD6 or DNM3. PMID 15652174, 16752921, 17095758.
- ATP + cytidine => ADP + CMP + H+ in the cytosol. MAR04180 (EC 2.7.1.48), encoded by UCK1 or UCK2 or UCKL1. PMID 132087, 64250.
- ATP + H+ + sulfate => adenylyl sulfate + PPi in the cytosol. MAR04185 (EC 2.7.7.4), encoded by PAPSS1 or PAPSS2. PMID 10679223. Closed in the default model.
- adenylyl sulfate + ATP => ADP + H+ + PAPS in the cytosol. MAR04186 (EC 2.7.1.25), encoded by PAPSS1 or PAPSS2. PMID 10679223, 11931637. Closed in the default model.
- H2O + IDP => H+ + IMP + Pi in the extracellular. MAR04342 (EC 3.6.1.5, 3.6.1.6), encoded by ENTPD2 or ENTPD1 or ENTPD3 or CANT1 or ENTPD5 or ENTPD8 or ENTPD4 or ENTPD6. PMID 15652174, 16752921, 17095758. Closed in the default model.
- 5,6-Dihydrouracil + NAD+ <=> H+ + NADH + uracil in the cytosol. MAR04344 (EC 1.3.1.1), no gene assigned. PMID 1260500.
- 2-deoxy-D-ribose-1-phosphate + uracil => deoxyuridine + Pi in the cytosol. MAR04680 (EC 2.4.2.3), encoded by UPP2 or UPP1. PMID 14038100, 14156740, 6198074, 7838140. Closed in the default model.
- ATP + deoxyuridine => ADP + dUMP + H+ in the cytosol. MAR04641 (EC 2.7.1.21), encoded by TK1. PMID 1063125, 16630572, 3457791. Closed in the default model.
- ATP + thymidine => ADP + dTMP + H+ in the mitochondria. MAR04483 (EC 2.7.1.21), encoded by TK2. PMID 1063125, 14519855, 3457791.
- dCDP + H2O => dCMP + H+ + Pi in the cytosol. MAR04516 (EC 3.6.1.12), encoded by DCTPP1. PMID 6121703.
- dCMP + H2O => dUMP + NH3 in the cytosol. MAR04507 (EC 3.5.4.12), encoded by DCTD. PMID 8448179.
- dCDP + dGDP <=> dCMP + dGTP in the cytosol. MAR08450 (EC 2.7.4.14), encoded by CMPK1.
- 2 dCDP <=> dCMP + dCTP in the cytosol. MAR08452 (EC 2.7.4.14), encoded by CMPK1.
- dADP + dCDP <=> dATP + dCMP in the cytosol. MAR08454 (EC 2.7.4.14), encoded by CMPK1.
- 0.3 dATP + 0.2 dCTP + 0.2 dGTP + 0.3 dTTP => DNA + PPi in the cytosol. MAR07160 (EC 2.7.7.7), encoded by (POLE4 and POLE3) or (POLD1 and POLD3 and POLD2 and POLD4) or (POLA2 and POLA1) or (POLA2 and POLD1 and POLD3 and POLE2 and POLA1 and POLD2 and POLE4 and POLE3 and POLD4 and POLE) or REV3L or POLQ or POLB or POLI or RFC5 or TENT4A or POLK or POLM or POLN or MYBBP1A or POLG or POLL or POLH or POLG2.
- DNA + H2O => 0.3 dAMP + 0.2 dCMP + 0.2 dGMP + 0.3 dTMP + H+ in the cytosol. MAR07163 (EC 3.1.11.2), encoded by (RAD1 and RAD9A) or ATRIP or TREX2 or TREX1. Closed in the default model.
- dCDP + UDP <=> dCMP + UTP in the cytosol. MAR08456 (EC 2.7.4.14), encoded by CMPK1.
- CDP + dCDP <=> CTP + dCMP in the cytosol. MAR08463 (EC 2.7.4.14), encoded by CMPK1.
- 0.18 ATP + 0.3 CTP + 0.34 GTP + 0.18 UTP => PPi + RNA in the cytosol. MAR07161 (EC 2.7.7.6, 2.7.7.19, 2.7.7.52), encoded by (POLR3G or POLR3GL) and (PAPOLA or PAPOLG or TENT2 or PAPOLB) and (TUT7 or TUT4 or TUT1) and POLR2J and POLR3B and POLR2B and POLR3E and POLR1H and POLR1A and POLR2E and POLRMT and POLR2F and POLR3H and POLR2C and POLR2I and MTPAP and POLR1B and POLR3F and POLR1E and POLR2D and POLR2K and POLR3A and POLR3K and POLR2H and POLR2G and POLR3D and POLR1C and POLR2L and POLR2A and POLR3C and POLR1D. Closed in the default model.
- H2O + RNA => 0.18 AMP + 0.3 CMP + 0.34 GMP + H+ + 0.18 UMP in the cytosol. MAR07164 (EC 3.1.11.2), encoded by (RAD1 and RAD9A) or ATRIP or TREX2 or TREX1. Closed in the default model.
- CDP + UDP <=> CTP + UMP in the cytosol. MAR07863 (EC 2.7.4.14), encoded by CMPK1.
- 2 CDP <=> CMP + CTP in the cytosol. MAR08465 (EC 2.7.4.14), encoded by CMPK1.
- 2 UDP <=> UMP + UTP in the cytosol. MAR07865 (EC 2.7.4.14), encoded by CMPK1.
- GDP + UDP <=> GTP + UMP in the cytosol. MAR07867 (EC 2.7.4.14), encoded by CMPK1.
- dADP + UDP <=> dATP + UMP in the cytosol. MAR07869 (EC 2.7.4.14), encoded by CMPK1.
- CDP + dADP <=> CMP + dATP in the cytosol. MAR08469 (EC 2.7.4.14), encoded by CMPK1.
- dCDP + UDP <=> dCTP + UMP in the cytosol. MAR07871 (EC 2.7.4.14), encoded by CMPK1.
- CDP + dCDP <=> CMP + dCTP in the cytosol. MAR08471 (EC 2.7.4.14), encoded by CMPK1.
- dGDP + UDP <=> dGTP + UMP in the cytosol. MAR07873 (EC 2.7.4.14), encoded by CMPK1.
- CDP + dGDP <=> CMP + dGTP in the cytosol. MAR08448 (EC 2.7.4.14), encoded by CMPK1.
- CDP + UDP <=> CMP + UTP in the cytosol. MAR08467 (EC 2.7.4.14), encoded by CMPK1.
- ATP + deoxyguanosine => ADP + dGMP + H+ in the mitochondria. MAR04601 (EC 2.7.1.113), encoded by DGUOK. PMID 15748706.
- ATP + deoxyadenosine => ADP + dAMP + H+ in the cytosol. MAR04633 (EC 2.7.1.76), encoded by ADA. PMID 11812127, 202960.
- 10-formyl-THF + GAR => H+ + N-formyl-GAR + THF in the cytosol. MAR04806 (EC 2.1.2.2), encoded by GART. PMID 11381136, 4084560, 9265631.
- guanosine + H2O => NH3 + xanthosine in the cytosol. MAR05394 (EC 3.5.4.15), no gene assigned. PMID 10348987, 14725335. Closed in the default model.
- 0.18 ADP + 0.3 CDP + 0.34 GDP + 0.18 UDP => Pi + RNA in the cytosol. MAR07162 (EC 2.7.7.8), encoded by (POLR3G or POLR3GL) and (PAPOLA or PAPOLG or TENT2 or PAPOLB) and (TUT7 or TUT4 or TUT1) and POLR2J and POLR3B and POLR2B and POLR3E and POLR1H and POLR1A and POLR2E and POLRMT and POLR2F and POLR3H and POLR2C and POLR2I and MTPAP and POLR1B and POLR3F and POLR1E and POLR2D and POLR2K and POLR3A and POLR3K and POLR2H and POLR2G and POLR3D and POLR1C and POLR2L and POLR2A and POLR3C and POLR1D.
- AMP + H2O => adenosine + Pi in the lysosome. MAR07713 (EC 3.1.3.5), encoded by NT5C2 or NT5C1A or NT5C3A or NT5C or NT5E or NT5C3B or NT5C1B or NT5M or NT5C1B-RDH14. Closed in the default model.
- H2O + UMP => Pi + uridine in the lysosome. MAR07716 (EC 3.1.3.5), encoded by NT5C2 or NT5C1A or NT5C3A or NT5C or NT5E or NT5C3B or NT5C1B or NT5M or NT5C1B-RDH14. Closed in the default model.
- CMP + H2O => cytidine + Pi in the lysosome. MAR07721 (EC 3.1.3.5), encoded by NT5C2 or NT5C1A or NT5C3A or NT5C or NT5E or NT5C3B or NT5C1B or NT5M or NT5C1B-RDH14. Closed in the default model.
- dTMP + H2O => Pi + thymidine in the lysosome. MAR07725 (EC 3.1.3.-), encoded by NT5C2 or NT5C1A or NT5C3A or NT5C or NT5E or NT5C3B or NT5C1B or NT5M or NT5C1B-RDH14. Closed in the default model.
- GMP + H2O => guanosine + Pi in the lysosome. MAR07728 (EC 3.1.3.5), encoded by NT5C2 or NT5C1A or NT5C3A or NT5C or NT5E or NT5C3B or NT5C1B or NT5M or NT5C1B-RDH14. Closed in the default model.
- ADP + GDP => AMP + GTP in the cytosol. MAR07800 (EC 2.7.4.3), encoded by AK5. Closed in the default model.
- ADP + GDP <=> AMP + GTP in the mitochondria. MAR07801 (EC 2.7.4.10), encoded by AK3.
- 2 dADP => dAMP + dATP in the cytosol. MAR07802 (EC 2.7.4.3), encoded by AK5. Closed in the default model.
- 2 UDP <=> UMP + UTP in the nucleus. MAR07866 (EC 2.7.4.14), encoded by CMPK1.
- CDP + UDP <=> CTP + UMP in the nucleus. MAR07864 (EC 2.7.4.14), encoded by CMPK1.
- ADP + CTP => ATP + CDP in the nucleus. MAR07885 (EC 2.7.4.6), encoded by NME1-NME2 or NME1 or NME2. Closed in the default model.
- CDP + dGDP <=> CMP + dGTP in the nucleus. MAR08449 (EC 2.7.4.14), encoded by CMPK1.
- dGDP + UDP <=> dGTP + UMP in the nucleus. MAR07874 (EC 2.7.4.14), encoded by CMPK1.
- ADP + dGTP => ATP + dGDP in the nucleus. MAR07888 (EC 2.7.4.6), encoded by NME1-NME2 or NME1 or NME2. Closed in the default model.
- dCDP + dGDP <=> dCMP + dGTP in the nucleus. MAR08451 (EC 2.7.4.14), encoded by CMPK1.
- 2 dCDP <=> dCMP + dCTP in the nucleus. MAR08453 (EC 2.7.4.14), encoded by CMPK1.
- dADP + dCDP <=> dATP + dCMP in the nucleus. MAR08455 (EC 2.7.4.14), encoded by CMPK1.
- dADP + UDP <=> dATP + UMP in the nucleus. MAR07870 (EC 2.7.4.14), encoded by CMPK1.
- ADP + dATP => ATP + dADP in the nucleus. MAR07892 (EC 2.7.4.6), encoded by NME1-NME2 or NME1 or NME2. Closed in the default model.
- CDP + dADP <=> CMP + dATP in the nucleus. MAR08470 (EC 2.7.4.14), encoded by CMPK1.
- GDP + UDP <=> GTP + UMP in the nucleus. MAR07868 (EC 2.7.4.14), encoded by CMPK1.
- dCDP + UDP <=> dCTP + UMP in the nucleus. MAR07872 (EC 2.7.4.14), encoded by CMPK1.
- ADP + dCTP => ATP + dCDP in the nucleus. MAR07891 (EC 2.7.4.6), encoded by NME1-NME2 or NME1 or NME2. Closed in the default model.
- dCDP + UDP <=> dCMP + UTP in the nucleus. MAR08457 (EC 2.7.4.14), encoded by CMPK1.
- ADP + dCDP <=> ATP + dCMP in the nucleus. MAR08459 (EC 2.7.4.14), encoded by CMPK1.
- CDP + dCDP <=> CTP + dCMP in the nucleus. MAR08460 (EC 2.7.4.14), encoded by CMPK1.
- 2 CDP <=> CMP + CTP in the nucleus. MAR08466 (EC 2.7.4.14), encoded by CMPK1.
- dCDP + GDP <=> dCMP + GTP in the nucleus. MAR08462 (EC 2.7.4.14), encoded by CMPK1.
- ADP + dCMP + H+ <=> ATP + deoxycytidine in the nucleus. MAR08478 (EC 2.7.1.74), encoded by DCK.
- deoxycytidine + H2O => deoxyuridine + NH3 in the nucleus. MAR08480 (EC 3.5.4.5), encoded by AICDA. Closed in the default model.
- dCMP + H+ + UDP => deoxycytidine + UTP in the nucleus. MAR08479 (EC 2.7.1.74), encoded by DCK. Closed in the default model.
- ADP + UTP => ATP + UDP in the nucleus. MAR07884 (EC 2.7.4.6), encoded by NME1-NME2 or NME1 or NME2. Closed in the default model.
- CDP + UDP <=> CMP + UTP in the nucleus. MAR08468 (EC 2.7.4.14), encoded by CMPK1.
- CDP + dCDP <=> CMP + dCTP in the nucleus. MAR08472 (EC 2.7.4.14), encoded by CMPK1.
- ADP + UDP <=> ATP + UMP in the nucleus. MAR07876 (EC 2.7.4.14), encoded by CMPK1.
- ADP + CDP <=> ATP + CMP in the nucleus. MAR08458 (EC 2.7.4.14), encoded by CMPK1.
- CDP + GDP <=> CMP + GTP in the nucleus. MAR08464 (EC 2.7.4.14), encoded by CMPK1.
- ADP + UDP => ATP + UMP in the mitochondria. MAR07875 (EC 2.7.4.14), encoded by CMPK2. Closed in the default model.
- H2O + UMP => Pi + uridine in the mitochondria. MAR07717, encoded by NT5C2 or NT5C1A or NT5C3A or NT5C or NT5E or NT5C3B or NT5C1B or NT5M or NT5C1B-RDH14. Closed in the default model.
- ADP + dITP => ATP + dIDP in the cytosol. MAR07878 (EC 2.7.4.6), encoded by NME1-NME2 or NME3 or NME4 or NME5 or NME7 or NME6 or NME1 or NME2. Closed in the default model.
- dITP + H2O => dIMP + H+ + PPi in the cytosol. MAR07879 (EC 3.6.1.19), encoded by ITPA.
- dIMP + H2O => deoxyinosine + Pi in the cytosol. MAR07880 (EC 3.1.3.-), encoded by NT5C.
- ADP + dITP => ATP + dIDP in the nucleus. MAR07881 (EC 2.7.4.6), encoded by NME1-NME2 or NME1 or NME2. Closed in the default model.
- ADP + GTP => ATP + GDP in the nucleus. MAR07882 (EC 2.7.4.6), encoded by NME1-NME2 or NME1 or NME2. Closed in the default model.
- ADP + UTP => ATP + UDP in the mitochondria. MAR07883 (EC 2.7.4.6), encoded by NME1-NME2 or NME3 or NME4 or NME5 or NME7 or AK9 or NME6 or NME1 or NME2. Closed in the default model.
- ADP + dTTP <=> ATP + dTDP in the mitochondria. MAR07886 (EC 2.7.4.6), encoded by NME1-NME2 or NME3 or NME4 or NME5 or NME7 or AK9 or NME6 or NME1 or NME2.
- ADP + dTTP => ATP + dTDP in the nucleus. MAR07887 (EC 2.7.4.6), encoded by NME1-NME2 or NME1 or NME2. Closed in the default model.
- ADP + dUTP => ATP + dUDP in the nucleus. MAR07889 (EC 2.7.4.6), encoded by NME1-NME2 or NME1 or NME2. Closed in the default model.
- ADP + dCTP <=> ATP + dCDP in the mitochondria. MAR07890 (EC 2.7.4.6), encoded by NME1-NME2 or NME3 or NME4 or NME5 or NME7 or AK9 or NME6 or NME1 or NME2.
- ADP + ITP => ATP + IDP in the nucleus. MAR07893 (EC 2.7.4.6), encoded by NME1-NME2 or NME1 or NME2. Closed in the default model.
- cGMP + H2O => GMP + H+ in the nucleus. MAR08083 (EC 3.1.4.35), encoded by PDE4A or PDE8A or PDE6C or PDE4C or PDE10A or PDE8B or PDE4D or PDE1A or PDE1B or PDE11A or PDE6A or PDE6B or IL18BP or PDE5A or PDE6H or PDE3B or PDE1C or PDE6D or PDE9A or PDE7B or PDE3A or PDE4B or PDE6G or PDE2A or PDE7A. Closed in the default model.
- cGMP + H2O => GMP + H+ in the Golgi apparatus. MAR08085 (EC 3.1.4.17), encoded by PDE4A or PDE8A or PDE6C or PDE4C or PDE10A or PDE8B or PDE4D or PDE1A or PDE1B or PDE11A or PDE6A or PDE6B or IL18BP or PDE5A or PDE6H or PDE3B or PDE1C or PDE6D or PDE9A or PDE7B or PDE3A or PDE4B or PDE6G or PDE2A or PDE7A. Closed in the default model.
- cAMP + H2O => AMP + H+ in the Golgi apparatus. MAR08087 (EC 3.1.4.17), encoded by PDE4A or PDE8A or PDE6C or PDE4C or PDE10A or PDE8B or PDE4D or PDE1A or PDE1B or PDE11A or PDE6A or PDE6B or IL18BP or PDE5A or PDE6H or PDE3B or PDE1C or PDE6D or PDE9A or PDE7B or PDE3A or PDE4B or PDE6G or PDE2A or PDE7A. Closed in the default model.
- ADP-glucose + H2O => AMP + glucose-1-phosphate + 2 H+ in the cytosol. MAR08443 (EC 3.6.1.13), encoded by NUDT5 or ADPRM or NUDT9. Closed in the default model.
- ADP-mannose + H2O => AMP + 2 H+ + mannose-1-phosphate in the cytosol. MAR08444 (EC 3.6.1.13), encoded by NUDT5 or ADPRM or NUDT9. Closed in the default model.
- ATP + cytidine => ADP + CMP + H+ in the mitochondria. MAR08445, encoded by UCK1 or UCK2 or UCKL1. Closed in the default model.
- cytidine + H2O => NH3 + uridine in the nucleus. MAR08446 (EC 3.5.4.5), encoded by AICDA. Closed in the default model.
- dCDP + GDP => dCMP + GTP in the cytosol. MAR08461 (EC 2.7.4.3), encoded by AK5. Closed in the default model.
- deoxyadenosine + H2O => deoxyinosine + NH3 in the extracellular. MAR08473 (EC 3.5.4.4), encoded by ADA.
- ATP + 2 H2O => AMP + 2 H+ + 2 Pi in the extracellular. MAR08474 (EC 3.6.1.5, 3.6.1.6, 3.6.1.42), encoded by ENTPD2 or ENTPD1 or ENTPD3 or CANT1 or ENTPD5 or ENTPD8 or ENTPD4 or ENTPD6. Closed in the default model.
- ADP + dCMP + H+ => ATP + deoxycytidine in the mitochondria. MAR08477, encoded by DCK. Closed in the default model.
- dADP + dGDP => dATP + dGMP in the mitochondria. MAR08481, no gene assigned. Closed in the default model.
- H+ + NADPH + oxidized thioredoxin => NADP+ + thioredoxin in the mitochondria. MAR08482 (EC 1.8.1.9), encoded by TXNRD2 or TXNRD3 or TXNRD1. Closed in the default model.
- dUTP + H2O => dUMP + H+ + PPi in the nucleus. MAR08483 (EC 3.6.1.23), encoded by DUT.
- H2O + UDP => H+ + Pi + UMP in the Golgi apparatus. MAR08485 (EC 3.6.1.6), encoded by CANT1 or ENTPD4 or ENTPD6.
- adenosine + Pi <=> adenine + ribose-1-phosphate in the cytosol. MAR08486 (EC 2.4.2.1), encoded by PNP.
- H2O + UMP => Pi + uridine in the extracellular. MAR08487 (EC 3.1.3.5), encoded by NT5C3A or NT5E.
- H2O + XTP => H+ + PPi + xanthosine-5-phosphate in the cytosol. MAR08488 (EC 3.6.1.19), encoded by ITPA.
- H2O + ITP => H+ + IMP + PPi in the cytosol. MAR08489 (EC 3.6.1.19), encoded by ITPA.
- ATP + dUMP => ADP + dUDP in the mitochondria. MAR04640 (EC 2.7.4.4, 2.7.4.9), encoded by DTYMK. PMID 13363863, 13363863.
- ATP + deoxyuridine => ADP + dUMP + H+ in the mitochondria. MAR06625 (EC 2.7.1.21), encoded by TK2.
- dUMP + H2O => deoxyuridine + Pi in the mitochondria. MAR06626 (EC 3.1.3.-), encoded by NT5C or NT5M.

Genes: DUT, ITPA, CMPK1, DTYMK, ENTPD1, ENTPD3, ENTPD8, CMPK2, TK1, ADK, DCK, ENTPD2, DNM2, DNM1L, EEF1A2, DNM1, EFL1, EEF1A1, GFM2, EEF2, GFM1, CANT1, TUFM, ENTPD5, ENTPD4, ENTPD6, DNM3, UCK1, UCK2, UCKL1, PAPSS1, PAPSS2, TK2, DCTD, DCTPP1, DGUOK, ADA, UPP2, UPP1, GART, NT5C, NT5M, POLE4, POLE3, POLD1, POLD3, POLD2, POLD4, POLA2, POLA1, POLE2, POLE, REV3L, POLQ, POLB, POLI, RFC5, TENT4A, POLK, POLM, POLN, MYBBP1A, POLG, POLL, POLH, POLG2, POLR3G, POLR3GL, PAPOLA, PAPOLG, TENT2, PAPOLB, TUT7, TUT4, TUT1, POLR2J, POLR3B, POLR2B, POLR3E, POLR1H, POLR1A, POLR2E, POLRMT, POLR2F, POLR3H, POLR2C, POLR2I, MTPAP, POLR1B, POLR3F, POLR1E, POLR2D, POLR2K, POLR3A, POLR3K, POLR2H, POLR2G, POLR3D, POLR1C, POLR2L, POLR2A, POLR3C, POLR1D, RAD1, RAD9A, ATRIP, TREX2, TREX1, NT5C2, NT5C1A, NT5C3A, NT5E, NT5C3B, NT5C1B, NT5C1B-RDH14, AK5, AK3, NME1-NME2, NME3, NME4, NME5, NME7, NME6, NME1, NME2, AK9, PDE4A, PDE8A, PDE6C, PDE4C, PDE10A, PDE8B, PDE4D, PDE1A, PDE1B, PDE11A, PDE6A, PDE6B, IL18BP, PDE5A, PDE6H, PDE3B, PDE1C, PDE6D, PDE9A, PDE7B, PDE3A, PDE4B, PDE6G, PDE2A, PDE7A, NUDT5, ADPRM, NUDT9, AICDA, TXNRD2, TXNRD3, TXNRD1, PNP